Path2Models BMID000000141118: Pentose phosphate pathway
Organism: Rhodoferax ferrireducens (strain DSM 15236 / ATCC BAA-621 / T118)
27 reactions and 50 genes.
The model assigns no subsystems; reactions are grouped by the KEGG pathway of their KEGG reaction, so a group may be only a fragment of its pathway. Arrows are two-way because the pipeline did not curate directions.

1. D-fructose-1,6-bisphosphate D-glyceraldehyde-3-phosphate-lyase (glycerone-phosphate-forming), EC 4.1.2.13
   D-fructofuranose 1,6-bisphosphate(4-) <=> D-glyceraldehyde 3-phosphate + glycerone phosphate  (intracellular)
   Genes: Rfer_0204 or MetaCyc_GHU9_446_MONOMER or MetaCyc_GHU9_204_MONOMER

2. 2-dehydro-3-deoxy-D-gluconate-6-phosphate D-glyceraldehyde-3-phosphate-lyase, EC 4.1.2.-, 4.1.2.14
   pyruvate + D-glyceraldehyde 3-phosphate <=> 2-dehydro-3-deoxy-6-phosphonato-D-gluconate(3-)  (intracellular)
   Genes: Rfer_2061 or MetaCyc_GHU9_2081_MONOMER

3. 6-Phospho-D-gluconate hydro-lyase(2-dehydro-3-deoxy-6-phospho-D-gluconate-forming), EC 4.2.1.12
   H2O + 2-dehydro-3-deoxy-6-phosphonato-D-gluconate(3-) <=> 6-phosphonatooxy-D-gluconate  (intracellular)
   Genes: Rfer_2060 or MetaCyc_GHU9_2080_MONOMER

4. 6-phospho-D-gluconate:NADP+ 2-oxidoreductase (decarboxylating), EC 1.1.1.-, 1.1.1.44
   CO(2) + D-ribulose 5-phosphate(2-) + NADPH <=> 6-phosphonatooxy-D-gluconate + NADP(+)  (intracellular)
   Genes: Rfer_4033 or MetaCyc_GHU9_4090_MONOMER or MetaCyc_GHU9_337_MONOMER or MetaCyc_GHU9_982_MONOMER or MetaCyc_GHU9_1031_MONOMER

5. ATP:D-Gluconate 6-phosphotransferase, EC 2.7.1.12
   H(+) + 6-phosphonatooxy-D-gluconate + ADP <=> ATP + D-gluconate  (intracellular)
   Genes: Rfer_0956 or MetaCyc_GHU9_959_MONOMER

6. D-gluconate:NADP+ 2-oxidoreductase, EC 1.1.1.215
   H(+) + 2-dehydro-D-gluconate + NADPH <=> D-gluconate + NADP(+)  (intracellular)
   Genes: Rfer_2144

7. D-Gluconate:(acceptor) 2-oxidoreductase, EC 1.1.99.3
   H(+) + D-gluconate + FAD <=> H(+) + FADH2 + 2-dehydro-D-gluconate  (intracellular)
   Genes: Rfer_2144

8. D-Glucono-1,5-lactone lactonohydrolase, EC 3.1.1.17
   H2O + D-glucono-1,5-lactone <=> H(+) + D-gluconate  (intracellular)

9. D-glucose-6-phosphate:NADP+ 1-oxidoreductase, EC 1.1.1.49
   H(+) + 6-O-phosphono-D-glucono-1,5-lactone + NADPH <=> NADP(+) + beta-D-glucose 6-phosphate(2-)  (intracellular)
   Genes: Rfer_1125 or Rfer_4034 or MetaCyc_GHU9_1128_MONOMER or MetaCyc_GHU9_4091_MONOMER

10. alpha-D-Glucose 6-phosphate ketol-isomerase, EC 5.1.3.15, 5.3.1.9
   alpha-D-glucose 6-phosphate(2-) <=> beta-D-glucose 6-phosphate(2-)  (intracellular)
   Genes: Rfer_1127

11. D-glyceraldehyde 3-phosphate:NADP+ oxidoreductase, EC 1.2.1.9
   H2O + NADP(+) + D-glyceraldehyde 3-phosphate <=> 2 H(+) + 3-phospho-D-glycerate + NADPH  (intracellular)
   Genes: Rfer_2850 or MetaCyc_GHU9_4168_MONOMER

12. 6-Phospho-D-glucono-1,5-lactone lactonohydrolase, EC 3.1.1.31
   H2O + 6-O-phosphono-D-glucono-1,5-lactone <=> H(+) + 6-phosphonatooxy-D-gluconate  (intracellular)
   Genes: MetaCyc_GHU9_4091_MONOMER

13. ATP:2-dehydro-3-deoxy-D-gluconate 6-phosphotransferase, EC 2.7.1.45
   H(+) + 2-dehydro-3-deoxy-6-phosphonato-D-gluconate(3-) + ADP <=> ATP + 2-dehydro-3-deoxy-D-gluconate  (intracellular)

14. Sedoheptulose-7-phosphate:D-glyceraldehyde-3-phosphate glycolaldehyde transferase, EC 2.2.1.1
   sedoheptulose 7-phosphate(2-) + D-glyceraldehyde 3-phosphate <=> D-xylulose 5-phosphate(2-) + D-ribose 5-phosphate  (intracellular)
   Genes: Rfer_4112 or MetaCyc_GHU9_388_MONOMER or MetaCyc_GHU9_3596_MONOMER or MetaCyc_GHU9_4169_MONOMER

15. ATP:D-ribose-5-phosphate diphosphotransferase, EC 2.7.6.1
   H(+) + AMP + 5-phosphoribosyl diphosphate <=> ATP + D-ribose 5-phosphate  (intracellular)
   Genes: Rfer_0392 or Rfer_1660 or Rfer_2240 or MetaCyc_GHU9_394_MONOMER or MetaCyc_GHU9_1678_MONOMER or MetaCyc_GHU9_2262_MONOMER

16. D-ribose-5-phosphate aldose-ketose-isomerase, EC 5.3.1.20, 5.3.1.6
   D-ribulose 5-phosphate(2-) <=> D-ribose 5-phosphate  (intracellular)
   Genes: Rfer_2206 or MetaCyc_GHU9_2228_MONOMER

17. D-Ribose 1,5-phosphomutase, EC 5.4.2.2, 5.4.2.7
   alpha-D-ribose 1-phosphate(2-) <=> D-ribose 5-phosphate  (intracellular)
   Genes: Rfer_1145

18. D-Ribulose-5-phosphate 3-epimerase, EC 5.1.3.1
   D-xylulose 5-phosphate(2-) <=> D-ribulose 5-phosphate(2-)  (intracellular)
   Genes: Rfer_0532 or MetaCyc_GHU9_534_MONOMER

19. D-Fructose 6-phosphate:D-glyceraldehyde-3-phosphate glycolaldehyde transferase, EC 2.2.1.1
   D-xylulose 5-phosphate(2-) + D-erythrose 4-phosphate(2-) <=> D-glyceraldehyde 3-phosphate + beta-D-fructofuranose 6-phosphate(2-)  (intracellular)
   Genes: Rfer_4112 or MetaCyc_GHU9_388_MONOMER or MetaCyc_GHU9_3596_MONOMER or MetaCyc_GHU9_4169_MONOMER

20. sedoheptulose-7-phosphate:D-glyceraldehyde-3-phosphate glyceronetransferase, EC 2.2.1.2
   D-erythrose 4-phosphate(2-) + beta-D-fructofuranose 6-phosphate(2-) <=> sedoheptulose 7-phosphate(2-) + D-glyceraldehyde 3-phosphate  (intracellular)
   Genes: Rfer_1126 or MetaCyc_GHU9_1129_MONOMER

21. ATP:D-fructose-6-phosphate 1-phosphotransferase, EC 2.7.1.11
   H(+) + D-fructofuranose 1,6-bisphosphate(4-) + ADP <=> ATP + beta-D-fructofuranose 6-phosphate(2-)  (intracellular)
   Genes: Rfer_0362 or Rfer_1479 or Rfer_1393 or Rfer_2704 or MetaCyc_GHU9_363_MONOMER or MetaCyc_GHU9_1489_MONOMER

22. D-Fructose-1,6-bisphosphate 1-phosphohydrolase, EC 3.1.3.11
   H2O + D-fructofuranose 1,6-bisphosphate(4-) <=> beta-D-fructofuranose 6-phosphate(2-) + phosphate  (intracellular)
   Genes: Rfer_1393 or Rfer_2704 or Rfer_0362 or Rfer_1479 or MetaCyc_GHU9_1399_MONOMER or MetaCyc_GHU9_2736_MONOMER

23. alpha-D-Glucose 6-phosphate ketol-isomerase, EC 5.3.1.9
   beta-D-fructofuranose 6-phosphate(2-) <=> alpha-D-glucose 6-phosphate(2-)  (intracellular)
   Genes: Rfer_1127 or MetaCyc_GHU9_1130_MONOMER

24. ADP:D-fructose-6-phosphate 1-phosphotransferase, EC 2.7.1.146
   H(+) + AMP + D-fructofuranose 1,6-bisphosphate(4-) <=> ADP + beta-D-fructofuranose 6-phosphate(2-)  (intracellular)
   Genes: Rfer_0362 or Rfer_1393 or Rfer_1479 or Rfer_2704

25. ATP:ribose-1,5-bisphosphate phosphotransferase, EC 2.7.4.23
   5-phosphoribosyl diphosphate + ADP <=> ATP + alpha-D-ribose 1,5-bisphosphate  (intracellular)
   Genes: Rfer_0148

26. ATP:(R)-glycerate 2-phosphotransferase, EC 2.7.1.165, 2.7.1.31
   H(+) + 2-phospho-D-glycerate + ADP <=> D-glycerate + ATP  (intracellular)
   Genes: MetaCyc_GHU9_2353_MONOMER

27. glyceraldehyde ferredoxin oxidoreductase, EC 1.2.7.5
   H(+) + reduced ferredoxin + D-glycerate <=> oxidized ferredoxin + H2O + D-glyceraldehyde  (intracellular)
   Genes: Rfer_2850